Path2Models BMID000000140372: Pentose and glucuronate interconversions
Organism: Cryptococcus neoformans var. neoformans serotype D (strain JEC21 / ATCC MYA-565)
6 reactions and 12 genes.
The model assigns no subsystems; reactions are grouped by the KEGG pathway of their KEGG reaction, so a group may be only a fragment of its pathway. Arrows are two-way because the pipeline did not curate directions.

- D-xylulose 5-phosphate(2-) <-> D-ribulose 5-phosphate(2-) in the intracellular. D-Ribulose-5-phosphate 3-epimerase (EC 5.1.3.1), encoded by CNA06630.
- H(+) + D-xylulose 5-phosphate(2-) + ADP <-> ATP + D-Xylulose in the intracellular. ATP:D-xylulose 5-phosphotransferase (EC 2.7.1.17), encoded by CNH03870 or CNL03870.
- H(+) + diphosphate(3-) + UDP-D-glucose(2-) <-> H(+) + UTP (3-) + alpha-D-glucose 1-phosphate(2-) in the intracellular. UTP:alpha-D-glucose-1-phosphate uridylyltransferase (EC 2.7.7.9), encoded by CNC03700.
- H2O + NADP(+) + 2,5-dioxopentanoate <-> 2 H(+) + 2-oxoglutarate + NADPH in the intracellular. 2,5-dioxopentanoate:NADP+ 5-oxidoreductase (EC 1.2.1.-, 1.2.1.26, 1.2.1.3), encoded by CNA07130 or CND02060 or CNF03900 or CNL05070 or CNM00220 or CNM00290.
- H2O + UDP-D-glucose(2-) + 2 NAD(+) <-> 3 H(+) + 2 NADH(2-) + UDP-alpha-D-glucuronate(3-) in the intracellular. UDP-glucose:NAD+ 6-oxidoreductase (EC 1.1.1.22), encoded by CNL06460.
- H(+) + NADH(2-) + 3-deoxy-D-glycero-hexo-2,5-diulosonate <-> 2-dehydro-3-deoxy-D-gluconate + NAD(+) in the intracellular. 2-Dehydro-3-deoxy-D-gluconate:NAD+ 5-oxidoreductase (EC 1.1.1.125, 1.1.1.127), encoded by CNA01160.

Genes: CNA06630, CNH03870, CNL03870, CNC03700, CNL06460, CNA01160, CNA07130, CND02060, CNF03900, CNL05070, CNM00220, CNM00290